Pantothenate and CoA biosynthesis in Lactiplantibacillus plantarum
Subsystem of Lactobacillus plantarum strain Nizo2256 (Tjmoutinho/Lactobacillus), a genome-scale metabolic model of Lactiplantibacillus plantarum. It holds 11 reactions and 8 genes.
The model file names no subsystems; reactions are grouped by the subsystem or pathway that their identifiers have in BiGG, VMH, KEGG or MetaCyc, so a group may be only a fragment of its pathway.

reaction | equation | compartment | EC | gene rule | PMID
rxn12510_c: ATP:pantothenate 4'-phosphotransferase | ATP + PAN <=> ADP + H+ + 4-phosphopantothenate | cytosol | 2.7.1.33 | 1590_._227_._peg_._1896 or 1590_._227_._peg_._1896 | -
rxn09177_c: (R)-4'-Phosphopantothenate:L-cysteine ligase | CTP + L-Cysteine + 4-phosphopantothenate => PPi + CMP + 2 H+ + (R)-4'-Phosphopantothenoyl-L-cysteine | cytosol | 6.3.2.5 | 1590_._227_._peg_._1352 | -
rxn03047_c: ATP:pantothenate 4'-phosphotransferase | ATP + N-Pantothenoylcysteine <=> ADP + H+ + (R)-4'-Phosphopantothenoyl-L-cysteine | cytosol | 2.7.1.33 | 1590_._227_._peg_._1896 | -
rxn02341_c: N-[(R)-4'-Phosphopantothenoyl]-L-cysteine carboxy-lyase | H+ + (R)-4'-Phosphopantothenoyl-L-cysteine => CO2 + Phosphopantetheine | cytosol | 4.1.1.36 | 1590_._227_._peg_._1352 and 1590_._227_._peg_._1352 | -
rxn02175_c: ATP:pantetheine-4'-phosphate adenylyltransferase | ATP + Phosphopantetheine <=> PPi + Dephospho-CoA | cytosol | 2.7.7.3 | 1590_._227_._peg_._1782 | -
rxn00100_c: ATP:dephospho-CoA 3'-phosphotransferase | ATP + Dephospho-CoA => ADP + CoA + H+ | cytosol | 2.7.1.24 | 1590_._227_._peg_._638 | -
rxn02128_c: ATP:pantothenate 4'-phosphotransferase | ATP + Pantetheine <=> ADP + H+ + Phosphopantetheine | cytosol | 2.7.1.33, 2.7.1.34 | 1590_._227_._peg_._1896 | -
rxn12512_c: (R)-4'-Phosphopantothenate:L-cysteine ligase | ATP + L-Cysteine + 4-phosphopantothenate => PPi + AMP + 2 H+ + (R)-4'-Phosphopantothenoyl-L-cysteine | cytosol | 6.3.2.5, 6.3.2.51 | 1590_._227_._peg_._1352 | -
rxn01790_c: (R)-Pantoate:NADP+ 2-oxidoreductase | NADP + Pantoate <=> NADPH + H+ + 2-Dehydropantoate | cytosol | 1.1.1.169 | (1590_._227_._peg_._1106 or 1590_._227_._peg_._1458 or 1590_._227_._peg_._690) or (1590_._227_._peg_._1106 or 1590_._227_._peg_._1458 or 1590_._227_._peg_._690) | -
rxn00912_c: 5,10-Methylenetetrahydrofolate:3-methyl-2-oxobutanoate hydroxymethyltransferase | H2O + 3-Methyl-2-oxobutanoate + 5-10-Methylenetetrahydrofolate <=> Tetrahydrofolate + 2-Dehydropantoate | cytosol | 2.1.2.11 | 1590_._227_._peg_._1044 | -
rxn06023_c: CoA:apo-[acyl-carrier-protein] pantetheinephosphotransferase | CoA + apo-ACP => Adenosine 3-5-bisphosphate + ACP | cytosol | 2.7.8.-, 2.7.8.7 | - | -

Genes: 1590_._227_._peg_._1352, 1590_._227_._peg_._638, 1590_._227_._peg_._1782, 1590_._227_._peg_._1896, 1590_._227_._peg_._1106, 1590_._227_._peg_._1458, 1590_._227_._peg_._690, 1590_._227_._peg_._1044